Path2Models BMID000000141547: Glutathione metabolism
Organism: Bacillus subtilis subsp. subtilis str. RO-NN-1
12 reactions and 10 genes.
The model assigns no subsystems; reactions are grouped by the KEGG pathway of their KEGG reaction, so a group may be only a fragment of its pathway. Arrows are two-way because the pipeline did not curate directions.

reaction | equation | compartment | EC | gene rule | PMID
6-phospho-D-gluconate:NADP+ 2-oxidoreductase (decarboxylating) | CO(2) + D-ribulose 5-phosphate(2-) + NADPH <-> 6-phosphonatooxy-D-gluconate + NADP(+) | intracellular | 1.1.1.-, 1.1.1.44 | I33_2463 or I33_2661 or I33_4173 | -
D-glucose-6-phosphate:NADP+ 1-oxidoreductase | H(+) + 6-O-phosphono-D-glucono-1,5-lactone + NADPH <-> NADP(+) + beta-D-glucose 6-phosphate(2-) | intracellular | 1.1.1.49 | I33_2461 | -
Isocitrate:NADP+ oxidoreductase (decarboxylating) | CO(2) + 2-oxoglutarate + NADPH <-> NADP(+) + isocitrate(3-) | intracellular | 1.1.1.42 | I33_2971 | -
S-adenosylmethioninamine:spermidine 3-aminopropyltransferase | H(+) + 5'-S-methyl-5'-thioadenosine + spermine(4+) <-> spermidine(3+) + S-adenosylmethioninaminium | intracellular | 2.5.1.16, 2.5.1.22 | I33_3895 | -
S-adenosylmethioninamine:putrescine 3-aminopropyltransferase | H(+) + spermidine(3+) + 5'-S-methyl-5'-thioadenosine <-> putrescine + S-adenosylmethioninaminium | intracellular | 2.5.1.16 | I33_3895 | -
S-adenosylmethioninamine:cadaverine 3-aminopropyltransferase | H(+) + 5'-S-methyl-5'-thioadenosine + aminopropylcadaverine <-> S-adenosylmethioninaminium + cadaverine | intracellular | 2.5.1.16 | I33_3895 | -
(5-Glutamyl)-peptide:amino-acid 5-glutamyltransferase | H2O + R-S-Glutathione <-> H(+) + R-S-Cysteinylglycine + L-glutamate | intracellular | 2.3.2.2 | I33_2063 or I33_3739 | -
R04951 | H2O + R-S-Cysteinylglycine <-> S-alkyl-L-cysteine + glycine | intracellular | 3.4.11.1, 3.4.11.2, 3.4.11.23, 3.4.13.- | I33_3296 | -
L-cysteinylglycine dipeptidase | H2O + L-cysteinylglycine <-> glycine + L-cysteine zwitterion | intracellular | 3.4.11.1, 3.4.11.2, 3.4.11.23, 3.4.13.-, 3.4.13.18, 3.4.13.3 | I33_3296 | -
glutathione gamma-glutamylaminopeptidase | H2O + glutathione <-> L-cysteinylglycine + L-glutamate | intracellular | 2.3.2.2, 3.4.11.4, 3.4.19.13 | I33_2063 or I33_3739 | -
glutathione:L-amino-acid 5-glutamyltransferase | H(+) + an L-amino acid + glutathione <-> 5-L-glutamyl amino acid + L-cysteinylglycine | intracellular | 2.3.2.2 | I33_2063 or I33_3739 | -
glutathione:hydrogen-peroxide oxidoreductase | hydrogen peroxide + 2 glutathione <-> glutathione disulfide(2-) + 2 H2O | intracellular | 1.11.1.9 | I33_2248 | -

Genes: I33_2463, I33_2661, I33_4173, I33_2461, I33_3895, I33_2063, I33_3739, I33_2248, I33_2971, I33_3296